Veith2015 - Genome-scale metabolic model of Enterococcus faecalis V583 (Clem-Jos/pairwise_tool_comp): Cell Envelope Biosynthesis
Organism: an organism or community that the file does not name
18 reactions and 23 genes.
The model file names no subsystems; reactions are grouped by the subsystem or pathway that their identifiers have in BiGG, VMH, KEGG or MetaCyc, so a group may be only a fragment of its pathway.

1. glutamine-fructose-6-phosphate transaminase, EC 2.6.1.16
   f6p c + gln L c → gam6p c + glu L c  (cytoplasm)
   Genes: COBRAProtein163

2. phosphoglucosamine mutase, EC 5.4.2.10
   gam1p c ⇌ gam6p c  (cytoplasm)
   Genes: COBRAProtein387 or COBRAProtein384 or COBRAProtein388 or COBRAProtein385 or COBRAProtein386

3. glutamate racemase, EC 5.1.1.3
   glu D c ⇌ glu L c  (cytoplasm)
   Genes: COBRAProtein238

4. undecaprenyl-diphosphatase, EC 3.6.1.27
   h2o c + udcpdp c → h c + pi c + udcpp c  (cytoplasm)
   Genes: COBRAProtein363

5. glucose-1-phosphate thymidylyltransferase, EC 2.7.7.24
   dttp c + g1p c + h c → dtdpglc c + ppi c  (cytoplasm)
   Genes: COBRAProtein367

6. dTDPglucose 4,6-dehydratase, EC 4.2.1.46
   dtdpglc c → dtdpddg c + h2o c  (cytoplasm)
   Genes: COBRAProtein494

7. dTDP-4-dehydromannose 3,5-epimerase, EC 5.1.3.13
   dtdpddg c ⇌ dtdpddm c  (cytoplasm)
   Genes: COBRAProtein452

8. dTDP-4-dehydrorhamnose reductase, EC 1.1.1.133
   dtdp6dm c + nadp c ⇌ dtdpddm c + h c + nadph c  (cytoplasm)
   Genes: COBRAProtein450

9. UDP-N-acetylenolpyruvoylglucosamine reductase, EC 1.1.1.158
   h c + nadph c + uaccg c → nadp c + uamr c  (cytoplasm)
   Genes: COBRAProtein510 or COBRAProtein511

10. UDP-N-acetylmuramoyl-L-alanine synthetase, EC 6.3.2.8
   ala L c + atp c + uamr c → adp c + h c + pi c + uama c  (cytoplasm)
   Genes: COBRAProtein353

11. UDP-N-acetylglucosamine diphosphorylase, EC 2.7.7.23
   acgam1p c + h c + utp c → ppi c + uacgam c  (cytoplasm)
   Genes: COBRAProtein641

12. UDP-N-acetylglucosamine:undecaprenylphosphate N-acetylglucosamine -1-phosphate transferase
   uacgam c + udcpp c → ump c + unaga c  (cytoplasm)
   Genes: COBRAProtein82

13. UDP-N-acetylglucosamine 2-epimerase, EC 5.1.3.14
   uacgam c ⇌ uacmam c  (cytoplasm)
   Genes: COBRAProtein519

14. UDP-N-acetylglucosamine 1-carboxyvinyltransferase, EC 2.5.1.7
   pep c + uacgam c → pi c + uaccg c  (cytoplasm)
   Genes: COBRAProtein521 or COBRAProtein522

15. UDP-N-acetylmuramoyl-L-alanyl-D-glutamate synthetase, EC 6.3.2.9
   atp c + glu D c + uama c → adp c + h c + pi c + uamag c  (cytoplasm)
   Genes: COBRAProtein491

16. UDPgalactopyranose mutase, EC 5.4.99.9
   udpgal c → udpgalfur c  (cytoplasm)
   Genes: COBRAProtein526

17. myo-inositol 1-phosphatase, EC 3.1.3.25
   h2o c + mi1p D c → inost c + pi c  (cytoplasm)
   Genes: COBRAProtein561

18. glucosamine-1-phosphate N-acetyltransferase, EC 2.3.1.157
   accoa c + gam1p c → acgam1p c + coa c + h c  (cytoplasm)
   Genes: COBRAProtein641

Genes: COBRAProtein82, COBRAProtein163, COBRAProtein238, COBRAProtein353, COBRAProtein367, COBRAProtein387, COBRAProtein384, COBRAProtein388, COBRAProtein385, COBRAProtein386, COBRAProtein450, COBRAProtein452, COBRAProtein491, COBRAProtein494, COBRAProtein510, COBRAProtein511, COBRAProtein519, COBRAProtein521, COBRAProtein522, COBRAProtein363, COBRAProtein526, COBRAProtein561, COBRAProtein641